One subsystem of MegaModel for ASV00895 from 2 GCFs (ModelSEED/ProjectNotebooks), a genome-scale metabolic model of an organism or community that the file does not name: 3 reactions and 4 genes.
The model file names no subsystems; reactions are grouped by the subsystem or pathway that their identifiers have in BiGG, VMH, KEGG or MetaCyc, so a group may be only a fragment of its pathway.

1. adenylate kinase (Inorganic triphosphate), EC 2.7.4.3
   triphosphate(5-) + AMP <-> ADP + Diphosphate  (cytosol)
   Genes: Curtobacterium_flaccumfaciens_MEB126__.RAST.CDS.2780

2. Phosphoribosylaminoimidazole carboxylase, EC 4.1.1.21
   Bicarbonate + 5-amino-1-(5-phospho-D-ribosyl)imidazole + ATP -> 5-amino-1-(5-phospho-D-ribosyl)imidazole-4-carboxylate + ADP + H+ + phosphate  (cytosol)
   Genes: Curtobacterium_flaccumfaciens_MEB126__.RAST.CDS.710 and Curtobacterium_flaccumfaciens_MEB126__.RAST.CDS.707

3. CTP Synthase (NH3), EC 6.3.4.2
   UTP + ATP + Ammonium -> ADP + CTP + 2 H+ + phosphate  (cytosol)
   Genes: Curtobacterium_flaccumfaciens_MEB126__.RAST.CDS.2721

Subsystem: Nucleotide Metabolism